A KEGG organism pathway
Organism: Azospirillum brasilense Az39 (Prokaryotes > Bacteria > Alphaproteobacteria > Azospirillum)
Genes are placed on KEGG's reference pathway by orthology. The organism may not use every step.

Reaction sequence 1
(1) D-Fructose 6-phosphate => D-Glucosamine 6-phosphate. L-Glutamine + D-Fructose 6-phosphate <=> L-Glutamate + D-Glucosamine 6-phosphate (R00768, EC 2.6.1.16). Catalysed by glutamine---fructose-6-phosphate transaminase (isomerizing): ABAZ39_05550, ABAZ39_24045.
(2) D-Glucosamine 6-phosphate => alpha-D-Glucosamine 1-phosphate. alpha-D-Glucosamine 1-phosphate <=> D-Glucosamine 6-phosphate (R02060, EC 5.4.2.10). Catalysed by phosphoglucosamine mutase: ABAZ39_08520.
(3) alpha-D-Glucosamine 1-phosphate => N-Acetyl-alpha-D-glucosamine 1-phosphate. Acetyl-CoA + alpha-D-Glucosamine 1-phosphate <=> CoA + N-Acetyl-alpha-D-glucosamine 1-phosphate (R05332, EC 2.3.1.157). Catalysed by bifunctional UDP-N-acetylglucosamine pyrophosphorylase / glucosamine-1-phosphate N-acetyltransferase: glmU (ABAZ39_05555).
(4) N-Acetyl-alpha-D-glucosamine 1-phosphate => UDP-N-acetyl-alpha-D-glucosamine. UTP + N-Acetyl-alpha-D-glucosamine 1-phosphate <=> Diphosphate + UDP-N-acetyl-alpha-D-glucosamine (R00416, EC 2.7.7.23). Catalysed by bifunctional UDP-N-acetylglucosamine pyrophosphorylase / glucosamine-1-phosphate N-acetyltransferase: glmU.
(5) UDP-N-acetyl-alpha-D-glucosamine => UDP-N-acetyl-3-(1-carboxyvinyl)-D-glucosamine. Phosphoenolpyruvate + UDP-N-acetyl-alpha-D-glucosamine <=> UDP-N-acetyl-3-(1-carboxyvinyl)-D-glucosamine + Orthophosphate (R00660, EC 2.5.1.7). Catalysed by UDP-N-acetylglucosamine 1-carboxyvinyltransferase: ABAZ39_04860.
(6) UDP-N-acetyl-3-(1-carboxyvinyl)-D-glucosamine => UDP-N-acetylmuramate. UDP-N-acetylmuramate + NAD+ <=> UDP-N-acetyl-3-(1-carboxyvinyl)-D-glucosamine + NADH + H+ (R03191, EC 1.3.1.98). Catalysed by UDP-N-acetylmuramate dehydrogenase: ABAZ39_02785. Alternatively: UDP-N-acetylmuramate + NADP+ <=> UDP-N-acetyl-3-(1-carboxyvinyl)-D-glucosamine + NADPH + H+ (R03192, EC 1.3.1.98). Catalysed by UDP-N-acetylmuramate dehydrogenase: ABAZ39_02785.

Reaction sequence 2
(1) Sedoheptulose 7-phosphate <=> D-glycero-beta-D-manno-Heptose 7-phosphate (R05645, EC 5.3.1.28). Catalysed by D-sedoheptulose 7-phosphate isomerase: ABAZ39_33380.
(2) D-glycero-beta-D-manno-Heptose 7-phosphate => D-glycero-beta-D-manno-Heptose 1,7-bisphosphate. ATP + D-glycero-beta-D-manno-Heptose 7-phosphate <=> ADP + D-glycero-beta-D-manno-Heptose 1,7-bisphosphate (R05646, EC 2.7.1.167). Catalysed by D-beta-D-heptose 7-phosphate kinase / D-beta-D-heptose 1-phosphate adenosyltransferase: ABAZ39_02040.
(3) D-glycero-beta-D-manno-Heptose 1,7-bisphosphate => D-glycero-beta-D-manno-Heptose 1-phosphate. D-glycero-beta-D-manno-Heptose 1,7-bisphosphate + H2O <=> D-glycero-beta-D-manno-Heptose 1-phosphate + Orthophosphate (R05647, EC 3.1.3.82). Catalysed by D-glycero-D-manno-heptose 1,7-bisphosphate phosphatase: ABAZ39_33140.
(4) D-glycero-beta-D-manno-Heptose 1-phosphate => ADP-D-glycero-beta-D-manno-heptose. ATP + D-glycero-beta-D-manno-Heptose 1-phosphate <=> Diphosphate + ADP-D-glycero-beta-D-manno-heptose (R05644, EC 2.7.7.70). Catalysed by D-beta-D-heptose 7-phosphate kinase / D-beta-D-heptose 1-phosphate adenosyltransferase: ABAZ39_02040.
(5) ADP-D-glycero-beta-D-manno-heptose <=> ADP-L-glycero-beta-D-manno-heptose (R05176, EC 5.1.3.20). Catalysed by ADP-L-glycero-D-manno-heptose 6-epimerase: ABAZ39_31530.

Reaction sequence 3
(1) D-Fructose 6-phosphate <=> D-Mannose 6-phosphate. D-Mannose 6-phosphate <=> D-Fructose 6-phosphate (R00772, EC 5.3.1.8). Catalysed by mannose-1-phosphate guanylyltransferase / mannose-6-phosphate isomerase: ABAZ39_33415.
(2) D-Mannose 6-phosphate <=> D-Mannose 1-phosphate (R01818, EC 5.4.2.8). Catalysed by phosphomannomutase: ABAZ39_33220.
(3) D-Mannose 1-phosphate => GDP-mannose. GTP + D-Mannose 1-phosphate <=> Diphosphate + GDP-mannose (R00885, EC 2.7.7.13). Catalysed by mannose-1-phosphate guanylyltransferase: ABAZ39_18260, ABAZ39_33085; mannose-1-phosphate guanylyltransferase / mannose-6-phosphate isomerase: ABAZ39_33415.
(4) GDP-mannose => GDP-4-dehydro-6-deoxy-D-mannose. GDP-mannose <=> GDP-4-dehydro-6-deoxy-D-mannose + H2O (R00888, EC 4.2.1.47). Catalysed by GDPmannose 4,6-dehydratase: ABAZ39_33410.
(5) GDP-4-dehydro-6-deoxy-D-mannose => GDP-4-amino-4,6-dideoxy-alpha-D-mannose. GDP-4-amino-4,6-dideoxy-alpha-D-mannose + 2-Oxoglutarate <=> GDP-4-dehydro-6-deoxy-D-mannose + L-Glutamate (R10460, EC 2.6.1.102). Catalysed by perosamine synthetase: ABAZ39_09960.

Reaction sequence 4
(1) D-Glucose 1-phosphate => dTDP-glucose. dTTP + D-Glucose 1-phosphate <=> Diphosphate + dTDP-glucose (R02328, EC 2.7.7.24). Catalysed by glucose-1-phosphate thymidylyltransferase: ABAZ39_32920.
(2) dTDP-glucose => dTDP-4-oxo-6-deoxy-D-glucose. dTDP-glucose <=> dTDP-4-oxo-6-deoxy-D-glucose + H2O (R06513, EC 4.2.1.46). Catalysed by dTDP-glucose 4,6-dehydratase: ABAZ39_32910.
(3) dTDP-4-oxo-6-deoxy-D-glucose <=> dTDP-4-dehydro-beta-L-rhamnose (R06514, EC 5.1.3.13). Catalysed by dTDP-4-dehydrorhamnose 3,5-epimerase: ABAZ39_32905.
(4) dTDP-4-dehydro-beta-L-rhamnose => dTDP-L-rhamnose. dTDP-L-rhamnose + NADP+ <=> dTDP-4-dehydro-beta-L-rhamnose + NADPH + H+ (R02777, EC 1.1.1.133). Catalysed by dTDP-4-dehydrorhamnose reductase: ABAZ39_32915.

Reaction sequence 5
(1) alpha-D-Glucose => alpha-D-Glucose 6-phosphate. ATP + alpha-D-Glucose <=> ADP + alpha-D-Glucose 6-phosphate (R01786, EC 2.7.1.2). Catalysed by glucokinase: ABAZ39_10170.
(2) alpha-D-Glucose 6-phosphate => D-Glucose 1-phosphate. D-Glucose 1-phosphate <=> alpha-D-Glucose 6-phosphate (R00959, EC 5.4.2.2). Catalysed by phosphoglucomutase: ABAZ39_00825.
(3) D-Glucose 1-phosphate => UDP-glucose. UTP + D-Glucose 1-phosphate <=> Diphosphate + UDP-glucose (R00289, EC 2.7.7.9). Catalysed by UTP--glucose-1-phosphate uridylyltransferase: ABAZ39_31440.

Reaction sequence 6
(1) UDP-glucose => UDP-glucuronate. UDP-glucose + H2O + 2 NAD+ <=> UDP-glucuronate + 2 NADH + 2 H+ (R00286, EC 1.1.1.22). Catalysed by UDPglucose 6-dehydrogenase: ABAZ39_23840, ABAZ39_33215.
(2) UDP-glucuronate <=> UDP-D-galacturonate (R01385, EC 5.1.3.6). Catalysed by UDP-glucuronate 4-epimerase: ABAZ39_04830.

Reaction sequence 7
(1) UDP-N-acetyl-alpha-D-glucosamine <=> UDP-N-acetyl-D-mannosamine (R00420, EC 5.1.3.14). Catalysed by UDP-N-acetylglucosamine 2-epimerase (non-hydrolysing): ABAZ39_32935.
(2) UDP-N-acetyl-D-mannosamine => UDP-N-acetyl-D-mannosaminouronate. UDP-N-acetyl-D-mannosamine + 2 NAD+ + H2O <=> UDP-N-acetyl-D-mannosaminouronate + 2 NADH + 2 H+ (R03317, EC 1.1.1.336). Catalysed by UDP-N-acetyl-D-mannosaminuronic acid dehydrogenase: ABAZ39_01485.

Reaction sequence 8
(1) UDP-glucose <=> UDP-alpha-D-galactose (R00291, EC 5.1.3.2). Catalysed by UDP-glucose 4-epimerase: ABAZ39_01480, ABAZ39_22985, ABAZ39_23835, ABAZ39_24725, ABAZ39_32860.
(2) UDP-alpha-D-galactose <=> UDP-alpha-D-galactofuranose (R00505, EC 5.4.99.9). Catalysed by UDP-galactopyranose mutase: ABAZ39_15740, ABAZ39_32065.

Reaction sequence 9 (genes listed for only part of it)
(1) D-Ribulose 5-phosphate => D-Arabinose 5-phosphate. D-Arabinose 5-phosphate <=> D-Ribulose 5-phosphate (R01530, EC 5.3.1.13). Catalysed by arabinose-5-phosphate isomerase: ABAZ39_15545.
(2) D-Arabinose 5-phosphate => 3-Deoxy-D-manno-octulosonate 8-phosphate. 3-Deoxy-D-manno-octulosonate 8-phosphate + Orthophosphate <=> Phosphoenolpyruvate + D-Arabinose 5-phosphate + H2O (R03254, EC 2.5.1.55). Catalysed by 2-dehydro-3-deoxyphosphooctonate aldolase (KDO 8-P synthase): ABAZ39_08040.
(3) 3-Deoxy-D-manno-octulosonate 8-phosphate => 3-Deoxy-D-manno-octulosonate. Reaction R03350. No gene is listed for this step.
(4) 3-Deoxy-D-manno-octulosonate => CMP-3-deoxy-D-manno-octulosonate. CTP + 3-Deoxy-D-manno-octulosonate <=> Diphosphate + CMP-3-deoxy-D-manno-octulosonate (R03351, EC 2.7.7.38). Catalysed by 3-deoxy-manno-octulosonate cytidylyltransferase (CMP-KDO synthetase): ABAZ39_01965.

Reaction sequence 10 (genes listed for only part of it)
(1) Sedoheptulose 7-phosphate <=> D-glycero-alpha-D-manno-Heptose 7-phosphate (R09769, EC 5.3.1.28). Catalysed by D-sedoheptulose 7-phosphate isomerase: ABAZ39_33380.
(2) D-glycero-alpha-D-manno-Heptose 7-phosphate => D-glycero-alpha-D-manno-Heptose 1,7-bisphosphate. D-glycero-alpha-D-manno-Heptose 7-phosphate + ATP <=> D-glycero-alpha-D-manno-Heptose 1,7-bisphosphate + ADP (R09770, EC 2.7.1.168). Catalysed by D-glycero-alpha-D-manno-heptose-7-phosphate kinase: ABAZ39_33030.
(3) D-glycero-alpha-D-manno-Heptose 1,7-bisphosphate => D-glycero-alpha-D-manno-Heptose 1-phosphate. D-glycero-alpha-D-manno-Heptose 1,7-bisphosphate + H2O <=> D-glycero-alpha-D-manno-Heptose 1-phosphate + Orthophosphate (R09771, EC 3.1.3.83). Catalysed by D-glycero-D-manno-heptose 1,7-bisphosphate phosphatase: ABAZ39_33140.
(4) D-glycero-alpha-D-manno-Heptose 1-phosphate => GDP-D-glycero-alpha-D-manno-heptose. Reaction R09772. No gene is listed for this step.

Reaction sequence 11 (genes listed for only part of it)
(1) 1,6-Anhydro-N-acetyl-beta-muramate => N-Acetylmuramic acid 6-phosphate. ATP + 1,6-Anhydro-N-acetyl-beta-muramate + H2O <=> ADP + N-Acetylmuramic acid 6-phosphate (R12755, EC 2.7.1.170). Catalysed by anhydro-N-acetylmuramic acid kinase: ABAZ39_09775.
(2) N-Acetylmuramic acid 6-phosphate => N-Acetylmuramate. Reaction R11785. No gene is listed for this step.
(3) N-Acetylmuramate => N-Acetylmuramic acid alpha-1-phosphate. N-Acetylmuramate + ATP <=> N-Acetylmuramic acid alpha-1-phosphate + ADP (R11024, EC 2.7.1.221). Catalysed by N-acetylmuramate 1-kinase: ABAZ39_00685.
(4) N-Acetylmuramic acid alpha-1-phosphate => UDP-N-acetylmuramate. N-Acetylmuramic acid alpha-1-phosphate + UTP <=> UDP-N-acetylmuramate + Diphosphate (R11025, EC 2.7.7.99). Catalysed by N-acetyl-alpha-D-muramate 1-phosphate uridylyltransferase: ABAZ39_00680.

Reaction sequence 12 (genes listed for only part of it)
(1) UDP-N-acetyl-alpha-D-glucosamine => UDP-N-acetyl-2-amino-2-deoxy-D-glucuronate. UDP-N-acetyl-alpha-D-glucosamine + 2 NAD+ + H2O <=> UDP-N-acetyl-2-amino-2-deoxy-D-glucuronate + 2 NADH + 2 H+ (R00421, EC 1.1.1.136). Catalysed by UDP-N-acetyl-D-glucosamine/UDP-N-acetyl-D-galactosamine dehydrogenase: ABAZ39_33345; UDP-N-acetyl-D-glucosamine dehydrogenase: ABAZ39_27035.
(2) UDP-N-acetyl-2-amino-2-deoxy-D-glucuronate <=> UDP-N-acetyl-D-galactosaminuronic acid. Reaction R08706. No gene is listed for this step.
(3) From the substrate of step 1: UDP-N-acetyl-alpha-D-glucosamine <=> UDP-N-acetyl-D-galactosamine. Reaction R00418. No gene is listed for this step.
(4) UDP-N-acetyl-D-galactosamine => UDP-N-acetyl-D-galactosaminuronic acid. UDP-N-acetyl-D-galactosamine + 2 NAD+ + H2O <=> UDP-N-acetyl-D-galactosaminuronic acid + 2 NADH + 2 H+ (R06894, EC 1.1.1.-). Catalysed by UDP-N-acetyl-D-glucosamine/UDP-N-acetyl-D-galactosamine dehydrogenase: ABAZ39_33345.

Further reactions
- UDP-N-acetyl-alpha-D-glucosamine => UDP-2-acetamido-2,6-dideoxy-beta-L-arabino-hexos-4-ulose. UDP-N-acetyl-alpha-D-glucosamine <=> UDP-2-acetamido-2,6-dideoxy-beta-L-arabino-hexos-4-ulose + H2O (R09697, EC 4.2.1.115). Catalysed by UDP-N-acetylglucosamine 4,6-dehydratase: ABAZ39_33200.
- CDP-4-dehydro-6-deoxy-D-glucose => CDP-4-dehydro-3,6-dideoxy-D-glucose. CDP-4-dehydro-3,6-dideoxy-D-glucose + NAD+ + H2O <=> CDP-4-dehydro-6-deoxy-D-glucose + NADH + H+ (R03391, EC 1.17.1.1). Catalysed by CDP-4-dehydro-6-deoxyglucose reductase, E1: ABAZ39_33090.
- CDP-4-dehydro-6-deoxy-D-glucose => CDP-4-dehydro-3,6-dideoxy-D-glucose. CDP-4-dehydro-3,6-dideoxy-D-glucose + NADP+ + H2O <=> CDP-4-dehydro-6-deoxy-D-glucose + NADPH + H+ (R03392, EC 1.17.1.1). Catalysed by CDP-4-dehydro-6-deoxyglucose reductase, E1: ABAZ39_33090.
- CDP-3,6-dideoxy-D-glucose <=> CDP-3,6-dideoxy-D-mannose (R04266, EC 5.1.3.10). Catalysed by CDP-paratose 2-epimerase: ABAZ39_23815, ABAZ39_23830.
- UDP-glucuronate => UDP-D-xylose. UDP-glucuronate <=> UDP-D-xylose + CO2 (R01384, EC 4.1.1.35). Catalysed by UDP-glucuronate decarboxylase: ABAZ39_23805, ABAZ39_33405.
- GDP-4-dehydro-6-deoxy-D-mannose => GDP-4-dehydro-3,6-dideoxy-alpha-D-mannose. GDP-4-dehydro-6-deoxy-D-mannose + L-Glutamate <=> GDP-4-dehydro-3,6-dideoxy-alpha-D-mannose + 2-Oxoglutarate + Ammonia (R11409, EC 4.2.1.168). Catalysed by GDP-4-dehydro-6-deoxy-alpha-D-mannose 3-dehydratase: ABAZ39_33090.
- GDP-4-dehydro-6-deoxy-D-mannose => GDP-L-fucose. GDP-L-fucose + NADP+ <=> GDP-4-dehydro-6-deoxy-D-mannose + NADPH + H+ (R05692, EC 1.1.1.271). Catalysed by GDP-L-fucose synthase: ABAZ39_01475, ABAZ39_33320.
- D-Glucose 1-phosphate => ADP-glucose. ATP + D-Glucose 1-phosphate <=> Diphosphate + ADP-glucose (R00948, EC 2.7.7.27). Catalysed by glucose-1-phosphate adenylyltransferase: glgC (ABAZ39_00415).
- dTDP-6-deoxy-beta-L-talose <=> dTDP-L-rhamnose (R10279, EC 5.1.3.25). Catalysed by dTDP-L-rhamnose 4-epimerase: ABAZ39_26360.
- alpha-D-Glucose 6-phosphate <=> D-Fructose 6-phosphate (R13199, EC 5.3.1.9). Catalysed by glucose-6-phosphate isomerase: pgi (ABAZ39_10535).
- UDP-L-arabinose <=> UDP-L-arabinofuranose (R09009, EC 5.4.99.9). Catalysed by UDP-galactopyranose mutase: ABAZ39_15740, ABAZ39_32065.
- N-Acetyl-D-glucosamine => N-Acetyl-alpha-D-glucosamine 1-phosphate. N-Acetyl-D-glucosamine + ATP <=> N-Acetyl-alpha-D-glucosamine 1-phosphate + ADP (R08968, EC 2.7.1.162, 2.7.1.-). Catalysed by N-acetylmuramate 1-kinase: ABAZ39_00685.
- D-Fructose => D-Fructose 6-phosphate. ATP + D-Fructose <=> ADP + D-Fructose 6-phosphate (R00760, EC 2.7.1.4). Catalysed by fructokinase: ABAZ39_03460, ABAZ39_07030.

Name of this pathway: Biosynthesis of nucleotide sugars - Azospirillum brasilense Az39
KEGG pathway abq01250
Class: Pathway map

Modules complete in this genome
- ADP-LDmanHep biosynthesis, sedoheptulose-7P => ADP-LDmanHep (M00064)
- UDP-Glc biosynthesis, Glc => UDP-Glc (M00549)
- dTDP-L-Rha biosynthesis, Glc-1P => dTDP-L-Rha (M00793)
- UDP-GlcNAc biosynthesis, prokaryotes, Fru-6P => UDP-GlcNAc (M00909)
- UDP-MurNAc biosynthesis, Fru-6P => UDP-MurNAc (M00995)
- GDP-L-Fuc biosynthesis, GDP-Man => GDP-L-Fuc (M01016)
- UDP-GlcA/GalA biosynthesis, UDP-Glc => UDP-GlcA => UDP-GalA (M00999)
- GDP-D-Rha4N biosynthesis, Fru-6P => GDP-D-Rha4N (M01006)
- UDP-ManNAcA biosynthesis, UDP-GlcNAc => UDP-ManNAcA (M01014)
- UDP-Galf biosynthesis, UDP-Glc => UDP-Galf (M01004)
- GDP-Man biosynthesis, Fru-6P => GDP-Man (M01000)
